One subsystem of AGORA 1.03 Hafnia alvei ATCC 51873, a genome-scale metabolic model of Hafnia alvei ATCC 51873: 6 reactions and 5 genes.

reaction | equation | compartment | EC | gene rule | PMID
Propanoate:CoA ligase (AMP-forming) irreversible | ATP + proton + propionate → Propinol adenylate + Diphosphate | cytosol | - | g.23113.CDS.3281 | -
Propinol Adenylate:Coa Ligase (AMP-Forming) Ec:6.2.1.17 Ec:6.2.1.1 | Propinol adenylate + Coenzyme A ⇌ AMP + proton + Propanoyl-CoA | cytosol | - | g.23113.CDS.3281 | -
D-Glyceraldehyde:NAD+ Oxidoreductase Ec:1.2.1.3 | D-Glyceraldehyde + Water + Nicotinamide adenine dinucleotide ⇌ D-glycerate + 2 proton + Nicotinamide adenine dinucleotide - reduced | cytosol | - | g.23113.CDS.4185 | -
ATP:(R)-Glycerate 3-Phosphotransferase Ec:2.7.1.31 | ATP + D-glycerate → 3-Phospho-D-glycerate + ADP + proton | cytosol | - | ((g.23113.CDS.407)) or ((g.23113.CDS.3368)) | -
Isocitrate:NADP+ Oxidoreductase (Decarboxylating) Ec:1.1.1.42 | Isocitrate + Nicotinamide adenine dinucleotide phosphate ⇌ oxalatosuccinate(3-) + proton + Nicotinamide adenine dinucleotide phosphate - reduced | cytosol | 1.1.1.42 | g.23113.CDS.922 | -
Oxalosuccinate:NADP+ Oxidoreductase (Decarboxylating) Ec:1.1.1.42 | oxalatosuccinate(3-) + proton → 2-Oxoglutarate + carbon dioxide | cytosol | 1.1.1.42 | g.23113.CDS.922 | -

Genes: g.23113.CDS.922, g.23113.CDS.3281, g.23113.CDS.407, g.23113.CDS.3368, g.23113.CDS.4185

Subsystem: Unassigned